One subsystem of Lactobacillus amylolyticus DSM 11664 (Tjmoutinho/Lactobacillus), a genome-scale metabolic model of Lactobacillus amylolyticus DSM 11664: 6 reactions and 8 genes.
The model file names no subsystems; reactions are grouped by the subsystem or pathway that their identifiers have in BiGG, VMH, KEGG or MetaCyc, so a group may be only a fragment of its pathway.

reaction | equation | compartment | EC | gene rule | PMID
(S)-2-Methyl-3-oxopropanoyl-CoA:pyruvate carboxyltransferase | Pyruvate + D-methylmalonyl-CoA <-> Oxaloacetate + Propionyl-CoA | cytosol | 2.1.3.1 | 585524_._9_._peg_._991 | -
Malonyl-CoA:pyruvate carboxytransferase | Pyruvate + Malonyl-CoA <-> Acetyl-CoA + Oxaloacetate | cytosol | 2.1.3.1 | 585524_._9_._peg_._991 | -
propanoyl-CoA:phosphate propanoyltransferase | Phosphate + Propionyl-CoA <-> CoA + Propionyl phosphate | cytosol | 2.3.1.-, 2.3.1.222, 2.3.1.8 | 585524_._9_._peg_._528 | -
ATP:propanoate phosphotransferase | ATP + Propionate <-> ADP + Propionyl phosphate | cytosol | 2.7.2.1, 2.7.2.15 | 585524_._9_._peg_._1432 or 585524_._9_._peg_._366 | -
3-oxopropanoate:NADP+ oxidoreductase (CoA-malonylating) | NADP + CoA + 3-Oxopropanoate <-> NADPH + H+ + Malonyl-CoA | cytosol | 1.2.1.-, 1.2.1.18, 1.2.1.75 | 585524_._9_._peg_._1435 | -
2-Hydroxybutyrate:NAD+ oxidoreductase | NAD + 2-Hydroxybutyrate <-> NADH + H+ + 2-Oxobutyrate | cytosol | 1.1.1.27 | 585524_._9_._peg_._1024 or 585524_._9_._peg_._213 or 585524_._9_._peg_._43 | -

Subsystem: Propanoate metabolism